Gut microbiome atlas model msp_0530: Pyrimidine metabolism
Organism: Dorea longicatena 2 (metagenomic species pangenome msp_0530)
45 reactions.
The model file names no subsystems; reactions are grouped by the subsystem or pathway that their identifiers have in BiGG, VMH, KEGG or MetaCyc, so a group may be only a fragment of its pathway.

reaction | equation | compartment | EC | gene rule | PMID
rxn00362: Cytidine-5'-monophosphate phosphoribo(deoxyribo)hydrolase | H2O + CMP ⇌ ribose-5-phosphate + Cytosine | cytosol | 3.2.2.10 | - | -
rxn01648: Cytidine:orthophosphate alpha-D-ribosyltransferase | Phosphate + H+ + Cytidine ⇌ Cytosine + Ribose 1-phosphate | cytosol | 2.4.2.2 | - | -
rxn01366: Uridine:orthophosphate ribosyltransferase | Phosphate + H+ + Uridine ⇌ Uracil + Ribose 1-phosphate | cytosol | 2.4.2.2, 2.4.2.3 | - | -
rxn00711: UMP:pyrophosphate phosphoribosyltransferase | Uracil + PRPP → PPi + UMP | cytosol | 2.4.2.9 | - | -
rxn00119: ATP:nucleoside-phosphate phosphotransferase | ATP + UMP ⇌ ADP + UDP | cytosol | 2.7.4.4, 2.7.4.14, 2.7.4.22, 2.7.4.- | - | -
rxn00708: Uridine 5'-monophosphate phosphohydrolase | H2O + UMP → Phosphate + H+ + Uridine | cytosol | 3.1.3.5, 3.1.3.5 | - | -
rxn00709: ATP:uridine 5'-phosphotransferase | ATP + Uridine → ADP + UMP | cytosol | 2.7.1.48 | - | -
rxn00710: Orotidine-5'-phosphate carboxy-lyase | H+ + Orotidylic acid ⇌ CO2 + UMP | cytosol | 4.1.1.23 | - | -
rxn00712: UTP:uridine 5'-phosphotransferase | UTP + Uridine → UDP + UMP | cytosol | 2.7.1.48 | - | -
rxn00713: GTP:uridine 5'-phosphotransferase | GTP + Uridine → GDP + UMP | cytosol | 2.7.1.48 | - | -
rxn00715: ITP:uridine 5'-phosphotransferase | ITP + Uridine → IDP + UMP | cytosol | 2.7.1.48 | - | -
rxn01370: dGTP:uridine 5'-phosphotransferase | dGTP + Uridine → UMP + dGDP | cytosol | 2.7.1.48 | - | -
rxn01679: dUTP:uridine 5'-phosphotransferase | Uridine + dUTP → UMP + dUDP | cytosol | 2.7.1.48 | - | -
rxn01799: deoxyuridine:orthophosphate 2-deoxy-D-ribosyltransferase | Phosphate + H+ + Deoxyuridine ⇌ Uracil + deoxyribose-1-phosphate | cytosol | 2.4.2.1, 2.4.2.4, 2.4.2.23, 2.4.2.2 | - | -
rxn01146: Thymidine:orthophosphate deoxyribosyltransferase | Phosphate + H+ + Thymidine ⇌ Thymine + deoxyribose-1-phosphate | cytosol | 2.4.2.4 | - | -
rxn00363: Cytidine-5'-monophosphate phosphohydrolase | H2O + CMP → Phosphate + H+ + Cytidine | cytosol | 3.1.3.5, 3.1.3.5 | - | -
rxn00365: ATP:cytidine 5'-phosphotransferase | ATP + Cytidine → ADP + CMP | cytosol | 2.7.1.48 | - | -
rxn00368: UTP:cytidine 5'-phosphotransferase | UTP + Cytidine → UDP + CMP | cytosol | 2.7.1.48 | - | -
rxn00369: GTP:cytidine 5'-phosphotransferase | GTP + Cytidine → GDP + CMP | cytosol | 2.7.1.48 | - | -
rxn00707: ITP:cytidine 5'-phosphotransferase | ITP + Cytidine → CMP + IDP | cytosol | 2.7.1.48 | - | -
rxn01368: Cytidine aminohydrolase | H2O + H+ + Cytidine → NH3 + Uridine | cytosol | 3.5.4.5 | - | -
rxn01510: dGTP:cytidine 5'-phosphotransferase | dGTP + Cytidine → CMP + dGDP | cytosol | 2.7.1.48 | - | -
rxn01706: dUTP:cytidine 5'-phosphotransferase | dUTP + Cytidine → CMP + dUDP | cytosol | 2.7.1.48 | - | -
rxn00364: ATP:CMP phosphotransferase | ATP + CMP ⇌ ADP + CDP | cytosol | 2.7.4.14 | - | -
rxn00414: Carbon-dioxide:L-glutamine amido-ligase (ADP-forming, | H2O + 2 ATP + L-Glutamine + H2CO3 → 2 ADP + Phosphate + L-Glutamate + H+ + Carbamoylphosphate | cytosol | 6.3.5.5 | - | -
rxn01018: Carbamoyl-phosphate:L-aspartate carbamoyltransferase | L-Aspartate + Carbamoylphosphate → Phosphate + 2 H+ + N-Carbamoyl-L-aspartate | cytosol | 2.1.3.2 | - | -
rxn00654: N-Carbamoyl-beta-alanine amidohydrolase | H2O + 2 H+ + 3-Ureidopropanoate → CO2 + NH3 + beta-Alanine | cytosol | 3.5.1.6 | - | -
rxn01513: ATP:dTMP phosphotransferase | ATP + dTMP ⇌ ADP + dTDP | cytosol | 2.7.4.12, 2.7.4.9 | - | -
rxn01800: Deoxycytidine aminohydrolase | H2O + H+ + Deoxycytidine → NH3 + Deoxyuridine | cytosol | 3.5.4.14, 3.5.4.5 | - | -
rxn01518: ATP:deoxyuridine 5'-phosphotransferase | ATP + Deoxyuridine → ADP + dUMP | cytosol | 2.7.1.21 | - | -
rxn01521: 5'-nucleotidase (dUMP) | H2O + dUMP → Phosphate + H+ + Deoxyuridine | cytosol | 3.1.3.5, 3.1.3.5 | - | -
rxn02522: 2',3'-Cyclic UMP 3'-nucleotidohydrolase | H2O + 2',3'-Cyclic UMP → 3'-UMP | cytosol | 3.1.4.16 | - | -
rxn01367: Uridine 3'-monophosphate phosphohydrolase | H2O + 3'-UMP → Phosphate + H+ + Uridine | cytosol | 3.1.3.6 | - | -
rxn02762: 2',3'-Cyclic CMP 3'-nucleotidohydrolase | H2O + 2',3'-Cyclic CMP → 3'-CMP | cytosol | 3.1.4.16 | - | -
rxn01704: Cytidine 3'-phosphate phosphohydrolase | H2O + 3'-CMP → Phosphate + H+ + Cytidine | cytosol | 3.1.3.6 | - | -
rxn03188: 3-Ureidoisobutyrate amidohydrolase | H2O + 2 H+ + 3-Ureidoisobutyrate → CO2 + NH3 + 3-Aminoisobutanoate | cytosol | 3.5.1.6 | - | -
rxn05289: TRDR | NADP + trdrd → NADPH + H+ + trdox | cytosol | 1.6.4.5, 1.8.1.9 | - | -
rxn00407: CTP aminohydrolase | H2O + CTP + H+ → NH3 + UTP | cytosol | 3.5.4.13 | - | -
rxn00410: UTP:ammonia ligase(ADP-forming) | ATP + NH3 + UTP ⇌ ADP + Phosphate + CTP + 2 H+ | cytosol | 6.3.4.2 | - | -
rxn00412: UTP:ammonia ligase(ADP-forming) | H2O + ATP + L-Glutamine + UTP → ADP + Phosphate + L-Glutamate + CTP + 2 H+ | cytosol | 6.3.4.2 | - | -
rxn05236: Ribonucleotide reductase: UTP | UTP + trdrd → H2O + dUTP + trdox | cytosol | 1.17.4.2 | - | -
rxn01519: dUTP nucleotidohydrolase | H2O + dUTP → PPi + dUMP | cytosol | 3.6.1.19, 3.6.1.23 | - | -
rxn01360: (S)-Dihydroorotate:oxygen oxidoreductase | O2 + S-Dihydroorotate → H2O2 + Orotate | cytosol | 1.3.3.1, 1.3.99.11 | - | -
rxn01361: (S)-Dihydroorotate:(acceptor) oxidoreductase | NADH + H+ + Orotate → NAD + S-Dihydroorotate | cytosol | 1.3.1.14, 1.3.99.11, 1.3.3.2 | - | -
rxn01362: Orotidine-5'-phosphate:pyrophosphate phosphoribosyltransferase | PRPP + Orotate → PPi + Orotidylic acid | cytosol | 2.4.2.10 | - | -